ARA (lmarmiesse/TIMViz): suberin biosynthesis
Organism: Arabidopsis thaliana
14 reactions and 52 genes.

- behenate + oxygen + 2 NADPH -> H2O + 22-hydroxydocosanoate + 2 NADP+ in the cytosol. RXN-12155, encoded by CYP86B1 or CYP704B1.
- 22-hydroxydocosanoate + NADP+ -> H+ + NADPH + 22-oxo-docosanoate in the cytosol. RXN-12156, no gene assigned.
- H2O + 22-oxo-docosanoate + NADP+ -> 2 H+ + NADPH + docosanedioate in the cytosol. RXN-12157, no gene assigned.
- H+ + NADPH + oxygen + trans-cinnamate -> H2O + 4-coumarate + NADP+ in the cytosol. TRANS-CINNAMATE-4-MONOOXYGENASE-RXN (EC 1.14.13.11), encoded by C4H or C4H.
- H+ + oxygen + NADPH + 4-coumarate -> H2O + trans-caffeate + NADP+ in the cytosol. RXN-1103, encoded by CYP98A3 or CYP98A3.
- S-adenosyl-L-methionine + trans-caffeate -> H+ + S-adenosyl-L-homocysteine + ferulate in the cytosol. RXN-1104 (EC 2.1.1.68), encoded by AT4G26220 or AT1G33030 or AT1G51990 or GQT-1905 or OMT1 or AT4G26220 or AT1G33030 or AT1G51990 or GQT-1905 or OMT1 or AT4G26220 or AT1G33030 or AT1G51990 or GQT-1905 or OMT1.
- CoA + ferulate + ATP -> feruloyl-CoA + diphosphate + AMP in the cytosol. 6.2.1.34-RXN, encoded by 4CL1 or 4CL3.
- feruloyl-CoA + tyramine -> H+ + CoA + N-feruloyltyramine in the cytosol. TYRAMINE-N-FERULOYLTRANSFERASE-RXN (EC 2.3.1.110), encoded by NATA1 or AT2G39020 or NATA1 or AT2G39020.
- CoA + ATP + trans-caffeate -> diphosphate + caffeoyl-CoA + AMP in the cytosol. RXN-1126 (EC 6.2.1.12), encoded by 4CL3 or GQT-2318 or GQT-1620 or GQT-1621 or ACOS5 or 4CL5 or 4CL2 or 4CL1.
- caffeoyl-CoA + S-adenosyl-L-methionine -> H+ + S-adenosyl-L-homocysteine + feruloyl-CoA in the cytosol. CAFFEOYL-COA-O-METHYLTRANSFERASE-RXN (EC 2.1.1.104), encoded by AT4G26220 or AT3G62000 or OMTF3 or GQT-2647 or GQT-284 or TSM1 or CCoAOMT1 or AT4G26220 or AT3G62000 or OMTF3 or GQT-2647 or GQT-284 or TSM1 or CCoAOMT1 or AT4G26220 or AT3G62000 or OMTF3 or GQT-2647 or GQT-284 or TSM1 or CCoAOMT1 or AT4G26220 or AT3G62000 or OMTF3 or GQT-2647 or GQT-284 or TSM1 or CCoAOMT1.
- 18-hydroxyoleate + NADP+ -> H+ + 18-oxo-oleate + NADPH in the cytosol. RXN-2121, encoded by AT5G51950 or AT5G51930 or AT3G56060 or AT1G14185 or AT1G12570 or GQT-947 or GQT-2798 or HTH or AT5G51950 or AT5G51930 or AT3G56060 or AT1G14185 or AT1G12570 or GQT-947 or GQT-2798 or HTH.
- 18-oxo-oleate + H2O + NADP+ -> 2 H+ + NADPH + octadecenedioate in the cytosol. RXN-2122, no gene assigned.
- 2 NADPH + oxygen + oleate -> H2O + 18-hydroxyoleate + 2 NADP+ in the cytosol. RXN-1063, encoded by GQT-519 or GQT-2748 or GQT-2258 or GQT-1909 or GQT-1370 or CYP94D2 or CYP86C2 or CYP94D1 or CYP86B1 or CYP86A7 or CYP86A4 or CYP86A2 or CYP86A1 or CYP94C1 or CYP86A8 or CYP704B1 or GQT-519 or GQT-2748 or GQT-2258 or GQT-1909 or GQT-1370 or CYP94D2 or CYP86C2 or CYP94D1 or CYP86B1 or CYP86A7 or CYP86A4 or CYP86A2 or CYP86A1 or CYP94C1 or CYP86A8 or CYP704B1.
- L-phenylalanine -> ammonia + H+ + trans-cinnamate in the cytosol. PHENYLALANINE-AMMONIA-LYASE-RXN (EC 4.3.1.24), encoded by PAL4 or GQT-1862 or PAL1 or PAL3 or PAL2 or PAL4 or GQT-1862 or PAL1 or PAL3 or PAL2 or PAL4 or GQT-1862 or PAL1 or PAL3 or PAL2 or PAL4 or GQT-1862 or PAL1 or PAL3 or PAL2.